One subsystem of EMBL GEMs Johnsonella ignava ATCC 51276, a genome-scale metabolic model of Johnsonella ignava ATCC 51276: 14 reactions and 13 genes.
The model file names no subsystems; reactions are grouped by the subsystem or pathway that their identifiers have in BiGG, VMH, KEGG or MetaCyc, so a group may be only a fragment of its pathway.

1. 3-deoxy-D-arabino-heptulosonate 7-phosphate synthetase, EC 2.5.1.54
   D-Erythrose 4-phosphate + H2O + Phosphoenolpyruvate → 2-Dehydro-3-deoxy-D-arabino-heptonate 7-phosphate + Phosphate  (cytosol)
   Genes: WP_040882130.1

2. 3-dehydroquinate synthase, EC 4.2.3.4
   2-Dehydro-3-deoxy-D-arabino-heptonate 7-phosphate → 3-Dehydroquinate + Phosphate  (cytosol)
   Genes: WP_083816573.1

3. 3-dehydroquinate dehydratase, irreversible, EC 4.2.1.10
   3-Dehydroquinate → 3-Dehydroshikimate + H2O  (cytosol)
   Genes: WP_005539124.1

4. Shikimate dehydrogenase, EC 1.1.1.282
   3-Dehydroshikimate + H+ + Nicotinamide adenine dinucleotide phosphate - reduced ⇌ Nicotinamide adenine dinucleotide phosphate + Shikimate  (cytosol)
   Genes: WP_005539125.1

5. Shikimate kinase, EC 2.7.1.71
   ATP + Shikimate → ADP + H+ + Shikimate 5-phosphate  (cytosol)
   Genes: WP_005540836.1 or WP_083816606.1

6. 3-phosphoshikimate 1-carboxyvinyltransferase, EC 2.5.1.19
   Phosphoenolpyruvate + Shikimate 5-phosphate ⇌ 5-O-(1-Carboxyvinyl)-3-phosphoshikimate + Phosphate  (cytosol)
   Genes: WP_005540361.1

7. Chorismate synthase, EC 4.2.3.5
   5-O-(1-Carboxyvinyl)-3-phosphoshikimate → Chorismate + Phosphate  (cytosol)
   Genes: WP_005541188.1

8. Chorismate mutase, EC 5.4.99.5
   Chorismate → Prephenate  (cytosol)
   Genes: WP_005540565.1 or WP_005541045.1 or WP_040882130.1

9. Prephenate dehydrogenase, EC 1.3.1.12
   Nicotinamide adenine dinucleotide + Prephenate → 3-(4-Hydroxyphenyl)pyruvate + CO2 + Nicotinamide adenine dinucleotide - reduced  (cytosol)

10. Tyrosine transaminase, EC 2.6.1.1, 2.6.1.5, 2.6.1.57
   2-Oxoglutarate + L-Tyrosine ⇌ 3-(4-Hydroxyphenyl)pyruvate + L-Glutamate  (cytosol)
   Genes: WP_005539171.1 or WP_040882314.1

11. Phenylalanine transaminase, EC 2.6.1.9
   2-Oxoglutarate + L-Phenylalanine ⇌ L-Glutamate + Phenylpyruvate  (cytosol)
   Genes: WP_005539171.1 or WP_040882314.1

12. Prephenate dehydratase, EC 4.2.1.91
   H+ + Prephenate → CO2 + H2O + Phenylpyruvate  (cytosol)
   Genes: WP_005540565.1

13. Indole 3 pyruvate decarboxylase, EC 4.1.1.74
   H+ + Indolepyruvate ⇌ CO2 + Indole 3 acetaldehyde  (cytosol)

14. Tryptophanase (L-tryptophan), EC 4.1.99.1
   H2O + L-Tryptophan ⇌ Indole + Ammonium + Pyruvate  (cytosol)
   Genes: WP_005539639.1

Genes: WP_005540565.1, WP_005541045.1, WP_040882130.1, WP_005541188.1, WP_083816573.1, WP_005539124.1, WP_005539171.1, WP_040882314.1, WP_005540361.1, WP_005539125.1, WP_005540836.1, WP_083816606.1, WP_005539639.1

Subsystem: Tyrosine, Tryptophan, and Phenylalanine Metabolism